Pentose phosphate pathway in Tsukamurella paurometabola DSM 20162
Subsystem of KBase model GCF_000092225.1, a genome-scale metabolic model of Tsukamurella paurometabola DSM 20162. It holds 15 reactions and 19 genes.
The model file names no subsystems; reactions are grouped by the subsystem or pathway that their identifiers have in BiGG, VMH, KEGG or MetaCyc, so a group may be only a fragment of its pathway.

1. ATP:D-ribose 5-phosphotransferase (rxn00772_c0), EC 2.7.1.15
   ATP + D-Ribose <-> ADP + H+ + ribose-5-phosphate  (cytosol)
   Genes: TPAU_RS07820

2. D-ribose-5-phosphate aldose-ketose-isomerase (rxn00777_c0), EC 5.3.1.6
   ribose-5-phosphate <-> D-Ribulose5-phosphate  (cytosol)
   Genes: TPAU_RS07035

3. D-Ribulose-5-phosphate 3-epimerase (rxn01116_c0), EC 5.1.3.1
   D-Ribulose5-phosphate <-> D-Xylulose5-phosphate  (cytosol)
   Genes: TPAU_RS12825

4. Sedoheptulose-7-phosphate:D-glyceraldehyde-3-phosphate glycolaldehyde transferase (rxn01200_c0), EC 2.2.1.1
   Glyceraldehyde3-phosphate + Sedoheptulose7-phosphate <-> ribose-5-phosphate + D-Xylulose5-phosphate  (cytosol)
   Genes: TPAU_RS12615 or TPAU_RS19735 or TPAU_RS19740

5. ATP:D-ribose-5-phosphate diphosphotransferase (rxn00770_c0), EC 2.7.6.1
   ATP + ribose-5-phosphate <-> AMP + H+ + PRPP  (cytosol)
   Genes: TPAU_RS15985

6. ATP:2-dehydro-3-deoxy-D-gluconate 6-phosphotransferase (rxn01123_c0), EC 2.7.1.178, 2.7.1.45
   ATP + 2-keto-3-deoxygluconate <-> ADP + H+ + 2-Keto-3-deoxy-6-phosphogluconate  (cytosol)
   Genes: TPAU_RS15055

7. 2-dehydro-3-deoxy-D-gluconate-6-phosphate D-glyceraldehyde-3-phosphate-lyase (rxn03884_c0), EC 4.1.2.-, 4.1.2.14
   2-Keto-3-deoxy-6-phosphogluconate <-> Pyruvate + Glyceraldehyde3-phosphate  (cytosol)
   Genes: TPAU_RS21035 and TPAU_RS15040

8. sedoheptulose-7-phosphate:D-glyceraldehyde-3-phosphate glyceronetransferase (rxn01333_c0), EC 2.2.1.2
   Glyceraldehyde3-phosphate + Sedoheptulose7-phosphate <-> D-fructose-6-phosphate + D-Erythrose4-phosphate  (cytosol)
   Genes: TPAU_RS12620

9. 2-deoxy-D-ribose-5-phosphate acetaldehyde-lyase (D-glyceraldehyde-3-phosphate-forming) (rxn00784_c0), EC 4.1.2.4
   deoxyribose-5-phosphate <-> Acetaldehyde + Glyceraldehyde3-phosphate  (cytosol)
   Genes: TPAU_RS18270

10. Deoxyribokinase (rxn01987_c0), EC 2.7.1.15
   ADP + H+ + deoxyribose-5-phosphate <-> ATP + Thyminose  (cytosol)
   Genes: TPAU_RS07820

11. ATP:D-Gluconate 6-phosphotransferase (rxn01275_c0), EC 2.7.1.12
   ATP + GLCN <-> ADP + H+ + 6-Phospho-D-gluconate  (cytosol)
   Genes: TPAU_RS10635

12. 6-Phospho-D-gluconate hydro-lyase(2-dehydro-3-deoxy-6-phospho-D-gluconate-forming) (rxn01477_c0), EC 4.2.1.12
   6-Phospho-D-gluconate -> H2O + 2-Keto-3-deoxy-6-phosphogluconate  (cytosol)
   Genes: TPAU_RS21030

13. 6-Phospho-D-gluconate:NADP+ 2-oxidoreductase (decarboxylating) (rxn01115_c0), EC 1.1.1.351, 1.1.1.44
   NADP + 6-Phospho-D-gluconate -> NADPH + CO2 + D-Ribulose5-phosphate  (cytosol)
   Genes: TPAU_RS00025 and TPAU_RS08005

14. beta-D-Glucose-6-phosphate:NADP+ 1-oxoreductase (rxn01975_c0), EC 1.1.1.49
   NADP + beta-D-Glucose 6-phosphate <-> NADPH + H+ + 6-phospho-D-glucono-1-5-lactone  (cytosol)
   Genes: TPAU_RS12625 and TPAU_RS21025

15. 6-Phospho-D-glucono-1,5-lactone lactonohydrolase (rxn01476_c0), EC 3.1.1.31
   H2O + 6-phospho-D-glucono-1-5-lactone -> H+ + 6-Phospho-D-gluconate  (cytosol)
   Genes: TPAU_RS12635